Transport, Mitochondrial in an organism or community that the file does not name
Subsystem of HepatoNet_core (MatheusAmorim7/PhysiCellHepatocito), a genome-scale metabolic model of an organism or community that the file does not name. It holds 29 reactions.
The model file names no subsystems; reactions are grouped by the subsystem or pathway that their identifiers have in BiGG, VMH, KEGG or MetaCyc, so a group may be only a fragment of its pathway.

1. Mitochondrial Carrier (MC) TCDB:2.A.29.2.7 (r0885)
   GSH [cytosol] + Phosphate [mitochondrion] <=> GSH [mitochondrion] + Phosphate [cytosol]

2. Facilitated diffusion (r0911)
   Proline [cytosol] + Glutamate [mitochondrion] <=> Proline [mitochondrion] + Glutamate [cytosol]

3. Vesicular transport (r1078)
   Tyrosine [cytosol] <=> Tyrosine [mitochondrion]

4. Transport reaction (r1435)
   Serine [cytosol] <=> Serine [mitochondrion]

5. Transport reaction (r1437)
   Cysteine [cytosol] <=> Cysteine [mitochondrion]

6. Mitochondrial Carrier (MC) TCDB:2.A.29.2.7 (r2419)
   AKG [cytosol] + Phosphate [mitochondrion] <=> AKG [mitochondrion] + Phosphate [cytosol]

7. Mitochondrial Carrier (MC) TCDB:2.A.29.2.7 (r2420)
   Oxalate [cytosol] + Phosphate [mitochondrion] <=> Oxalate [mitochondrion] + Phosphate [cytosol]

8. Mitochondrial Carrier (MC) TCDB:2.A.29.16.1 (r2425)
   dGDP [cytosol] + ADP [mitochondrion] <=> dGDP [mitochondrion] + ADP [cytosol]

9. Major Facilitator(MFS) TCDB:2.A.1.4.7 (r2472)
   sn-Glycerol-3P_c [cytosol] + Phosphate [mitochondrion] <=> sn-Glycerol-3P_m [mitochondrion] + Phosphate [cytosol]

10. Transport reaction (r1456)
   Phenylalanine [mitochondrion] + H+(PG)_c [cytosol] <=> Phenylalanine [cytosol] + H+(PG)_m [mitochondrion]

11. Mitochondrial Carrier (MC) TCDB:2.A.29.19.1 (r2395)
   Lysine [cytosol] + Arginine [mitochondrion] + H+(PG)_m [mitochondrion] <=> Lysine [mitochondrion] + Arginine [cytosol] + H+(PG)_c [cytosol]

12. Mitochondrial Carrier (MC) TCDB:2.A.29.19.1 (r2399)
   Arginine [cytosol] + Lysine [mitochondrion] + H+(PG)_m [mitochondrion] <=> Arginine [mitochondrion] + Lysine [cytosol] + H+(PG)_c [cytosol]

13. Mitochondrial Carrier (MC) TCDB:2.A.29.19.1 (r2400)
   Arginine [cytosol] + Ornithine [mitochondrion] + H+(PG)_m [mitochondrion] <=> Arginine [mitochondrion] + Ornithine [cytosol] + H+(PG)_c [cytosol]

14. Mitochondrial Carrier (MC) TCDB:2.A.29.19.1 (r2401)
   Arginine [cytosol] + Histidine [mitochondrion] + H+(PG)_m [mitochondrion] <=> Arginine [mitochondrion] + Histidine [cytosol] + H+(PG)_c [cytosol]

15. Mitochondrial Carrier (MC) TCDB:2.A.29.19.1 (r2402)
   Arginine [cytosol] + Citrulline [mitochondrion] + H+(PG)_m [mitochondrion] <=> Arginine [mitochondrion] + Citrulline [cytosol] + H+(PG)_c [cytosol]

16. Mitochondrial Carrier (MC) TCDB:2.A.29.19.1 (r2404)
   Ornithine [cytosol] + Arginine [mitochondrion] + H+(PG)_m [mitochondrion] <=> Ornithine [mitochondrion] + Arginine [cytosol] + H+(PG)_c [cytosol]

17. Mitochondrial Carrier (MC) TCDB:2.A.29.19.1 (r2407)
   Histidine [cytosol] + Arginine [mitochondrion] + H+(PG)_m [mitochondrion] <=> Histidine [mitochondrion] + Arginine [cytosol] + H+(PG)_c [cytosol]

18. Mitochondrial Carrier (MC) TCDB:2.A.29.19.1 (r2411)
   Citrulline [cytosol] + Arginine [mitochondrion] + H+(PG)_m [mitochondrion] <=> Citrulline [mitochondrion] + Arginine [cytosol] + H+(PG)_c [cytosol]

19. Mitochondrial Carrier (MC) TCDB:2.A.29.19.1 (r2398)
   Lysine [cytosol] + Citrulline [mitochondrion] + H+(PG)_m [mitochondrion] <=> Lysine [mitochondrion] + Citrulline [cytosol] + H+(PG)_c [cytosol]

20. Mitochondrial Carrier (MC) TCDB:2.A.29.19.1 (r2409)
   Histidine [cytosol] + Citrulline [mitochondrion] + H+(PG)_m [mitochondrion] <=> Histidine [mitochondrion] + Citrulline [cytosol] + H+(PG)_c [cytosol]

21. Mitochondrial Carrier (MC) TCDB:2.A.29.19.1 (r2410)
   Citrulline [cytosol] + Lysine [mitochondrion] + H+(PG)_m [mitochondrion] <=> Citrulline [mitochondrion] + Lysine [cytosol] + H+(PG)_c [cytosol]

22. Mitochondrial Carrier (MC) TCDB:2.A.29.19.1 (r2413)
   Citrulline [cytosol] + Histidine [mitochondrion] + H+(PG)_m [mitochondrion] <=> Citrulline [mitochondrion] + Histidine [cytosol] + H+(PG)_c [cytosol]

23. Mitochondrial Carrier (MC) TCDB:2.A.29.19.1 (r2396)
   Lysine [cytosol] + Ornithine [mitochondrion] + H+(PG)_m [mitochondrion] <=> Lysine [mitochondrion] + Ornithine [cytosol] + H+(PG)_c [cytosol]

24. Mitochondrial Carrier (MC) TCDB:2.A.29.19.1 (r2397)
   Lysine [cytosol] + Histidine [mitochondrion] + H+(PG)_m [mitochondrion] <=> Lysine [mitochondrion] + Histidine [cytosol] + H+(PG)_c [cytosol]

25. Mitochondrial Carrier (MC) TCDB:2.A.29.19.1 (r2403)
   Ornithine [cytosol] + Lysine [mitochondrion] + H+(PG)_m [mitochondrion] <=> Ornithine [mitochondrion] + Lysine [cytosol] + H+(PG)_c [cytosol]

26. Mitochondrial Carrier (MC) TCDB:2.A.29.19.1 (r2405)
   Ornithine [cytosol] + Histidine [mitochondrion] + H+(PG)_m [mitochondrion] <=> Ornithine [mitochondrion] + Histidine [cytosol] + H+(PG)_c [cytosol]

27. Mitochondrial Carrier (MC) TCDB:2.A.29.19.1 (r2406)
   Histidine [cytosol] + Lysine [mitochondrion] + H+(PG)_m [mitochondrion] <=> Histidine [mitochondrion] + Lysine [cytosol] + H+(PG)_c [cytosol]

28. Mitochondrial Carrier (MC) TCDB:2.A.29.19.1 (r2408)
   Histidine [cytosol] + Ornithine [mitochondrion] + H+(PG)_m [mitochondrion] <=> Histidine [mitochondrion] + Ornithine [cytosol] + H+(PG)_c [cytosol]

29. Mitochondrial Carrier (MC) TCDB:2.A.29.19.1 (r2416)
   Histidine [cytosol] + H+(PG)_m [mitochondrion] <=> Histidine [mitochondrion] + H+(PG)_c [cytosol]